Urea cycle in Campylobacter jejuni subsp jejuni DFVF1099
Subsystem of AGORA2 Campylobacter jejuni subsp jejuni DFVF1099, a genome-scale metabolic model of Campylobacter jejuni subsp jejuni DFVF1099, version 2.01. It holds 7 reactions and 4 genes.

1. N-acetylglutamate synthase (ACGS), EC 2.3.1.1
   Acetyl-CoA + L-glutamate -> N-acetyl-L-glutamate(2-) + CoA + H+  (cytosol)
   Genes: 691336.3.324_2.peg
   MetaNetX MNXR30582

2. Acetylornithine deacetylase, reversible (ACODAr), EC 3.5.1.14, 3.5.1.16
   N(2)-acetyl-L-ornithine + H2O <-> Acetate + Ornithine  (cytosol)
   Genes: 691336.3.326_8.peg
   MetaNetX MNXR30607

3. ornithine carbamoyltransferase (OCBT), EC 2.1.3.3
   Carbamoyl phosphate + Ornithine <-> L-citrulline + H+ + phosphate  (cytosol)
   Genes: 691336.3.125_21.peg
   MetaNetX MNXR51003

4. Ornithine Decarboxylase (ORNDC), EC 4.1.1.17
   H+ + Ornithine -> CO2 + Putrescine  (cytosol)
   Rhea 22967; KEGG R00670; MetaNetX MNXR102209

5. Spermidine Synthase (SPMS), EC 2.5.1.16
   S-Adenosylmethioninamine + Putrescine -> 5-Methylthioadenosine + H+ + Spermidine  (cytosol)
   KEGG R01920; MetaNetX MNXR95860

6. N-acetyl-g-glutamyl-phosphate reductase (AGPR), EC 1.2.1.38
   2-acetamido-5-oxopentanoate + NADP+ + phosphate <-> N-acetyl-L-gamma-glutamyl phosphate(3-) + H+ + NADPH  (cytosol)
   Genes: 691336.3.325_5.peg
   MetaNetX MNXR571

7. L-Glutamate 5-Semialdehyde Dehydratase (Spontaneous) (G5SADs)
   L-Glutamate 5-semialdehyde -> 1-Pyrroline-5-carboxylate + H2O + H+  (cytosol)
   Rhea 28237; KEGG R03314; MetaNetX MNXR99897